Pathway: Sphingolipid metabolism - Nostoc sp. ATCC 53789
KEGG pathway nost00600
Organism: Nostoc sp. ATCC 53789 (Prokaryotes > Bacteria > Cyanobacteriota > Nostoc)
Projected from a reference pathway through KEGG orthologs, so not all of it need apply to this organism.
Class: Metabolism > Lipid metabolism

Reactions
  Glucosylceramide => N-Acylsphingosine. Glucosylceramide + H2O <=> D-Glucose + N-Acylsphingosine (R01498, EC 3.2.1.45). Catalysed by non-lysosomal glucosylceramidase: GJB62_04830.
  D-Glucosylsphingosine => Sphingosine. D-Glucosylsphingosine + H2O <=> D-Glucose + Sphingosine (R13178, EC 3.2.1.45). Catalysed by non-lysosomal glucosylceramidase: GJB62_04830.
